Edwardsiella_ictaluri_Metacyc (JunGeng/Microbiota-D3): pentose phosphate pathway (non-oxidative branch)
Organism: Edwardsiella ictaluri
5 reactions and 6 genes.

1. transketolase;D-fructose 6-phosphate:D-glyceraldehyde-3-phosphate glycolaldehydetransferase, EC 2.2.1.1
   D-erythrose 4-phosphate + D-xylulose 5-phosphate <=> beta-D-fructofuranose 6-phosphate + D-glyceraldehyde 3-phosphate  (system)
   Genes: WP_015870721.1 or tkt

2. transaldolase, EC 2.2.1.2
   Sedoheptulose7-phosphate + D-glyceraldehyde 3-phosphate <=> D-erythrose 4-phosphate + beta-D-fructofuranose 6-phosphate  (system)
   Genes: tal

3. transketolase;sedoheptulose-7-phosphate:D-glyceraldehyde-3-phosphate glycoaldehyde transferase, EC 2.2.1.1
   Sedoheptulose7-phosphate + D-glyceraldehyde 3-phosphate <=> ribose-5-phosphate + D-xylulose 5-phosphate  (system)
   Genes: WP_015870721.1 or tkt

4. ribose-5-phosphate isomerase;ribose-5-phosphate isomerase A;ribose 5-phosphate isomerase, EC 5.3.1.6
   ribose-5-phosphate <=> D-ribulose 5-phosphate  (system)
   Genes: rpiB or rpiA

5. ribulose-phosphate 3-epimerase;ribulose phosphate 3-epimerase;pentose-5-phosphate 3-epimerase, EC 5.1.3.1
   D-ribulose 5-phosphate <=> D-xylulose 5-phosphate  (system)
   Genes: rpe

Genes: WP_015870721.1, tkt, rpe, rpiB, rpiA, tal